Butanoate metabolism in Escherichia coli KTE154
Subsystem of AGORA2 Escherichia coli KTE154, a genome-scale metabolic model of Escherichia coli KTE154, version 2.01. It holds 9 reactions and 10 genes.

1. (S)-3-Hydroxybutanoyl-coa[c] 3-epimerase, EC 5.1.2.3
   (S)-3-hydroxybutanoyl-CoA(4-) <-> (R)-3-hydroxybutanoyl-CoA(4-)  (cytosol)
   Genes: (A317_RS09900 or A317_RS01820) or (A317_RS01820 or A317_RS09900)

2. Acetyl-CoA:acetoacetyl-CoA transferase, reversible, EC 2.8.3.8
   Acetoacetyl-CoA + Acetate <-> Acetoacetate + Acetyl-CoA  (cytosol)
   Genes: (A317_RS01210 or A317_RS22285) and (A317_RS22285 or A317_RS01215)

3. (R)-3-Hydroxybutanoate:NAD+ oxidoreductase, EC 1.1.1.30
   (R)-3-hydroxybutyrate + NAD+ <-> Acetoacetate + H+ + NADH  (cytosol)
   Genes: A317_RS03795

4. Acetyl-CoA:butyrate-CoA transferase, reversible, EC 2.8.3.8
   Acetate + Butanoyl-CoA <-> Acetyl-CoA + Butyrate  (cytosol)
   Genes: (A317_RS22285 or A317_RS01210) and (A317_RS22285 or A317_RS01215)

5. glutaryl-CoA dehydrogenase, EC 1.3.8.6
   FAD + glutaryl-CoA(5-) + H+ -> crotonoyl-CoA(4-) + CO2 + FADH2  (cytosol)

6. acyl-CoA dehydrogenase (butanoyl-CoA), EC 1.3.8.1
   crotonoyl-CoA(4-) + H+ + NADH <-> Butanoyl-CoA + NAD+  (cytosol)
   Genes: A317_RS14445

7. malate decarboxylating oxidoreductase (decarboxylating), EC 1.1.1.83
   D-Malate + NAD+ -> CO2 + NADH + Pyruvate  (cytosol)
   Genes: A317_RS22850 and A317_RS22850

8. succinate-semialdehyde dehydrogenase (NAD), reversible, EC 1.2.1.16, 1.2.1.24
   H2O + NAD+ + Succinic semialdehyde <-> 2 H+ + NADH + Succinate  (cytosol)
   Genes: A317_RS21300

9. succinate-semialdehyde dehydrogenase (NADP), reversible, EC 1.2.1.16
   H2O + NADP+ + Succinic semialdehyde <-> 2 H+ + NADPH + Succinate  (cytosol)
   Genes: A317_RS03410

Genes: A317_RS09900, A317_RS01820, A317_RS01210, A317_RS22285, A317_RS01215, A317_RS14445, A317_RS03795, A317_RS22850, A317_RS21300, A317_RS03410